Lysine metabolism in Timonella senegalensis JC301
Subsystem of EMBL GEMs Timonella senegalensis JC301, a genome-scale metabolic model of Timonella senegalensis JC301. It holds 5 reactions and 3 genes.
The model file names no subsystems; reactions are grouped by the subsystem or pathway that their identifiers have in BiGG, VMH, KEGG or MetaCyc, so a group may be only a fragment of its pathway.

reaction | equation | compartment | EC | gene rule | PMID
LYSMO: Lysine oxygenase | L-Lysine + O2 -> CO2 + H+ + H2O + 5-Aminopentanamide | cytosol | 1.13.12.2 | - | -
APENTAMAH | H2O + 5-Aminopentanamide -> 5-Aminopentanoate + Ammonia | cytosol | 3.5.1.30 | WP_019149019.1 | -
APTNAT: 5-aminopentanoate:2-oxoglutarate aminotransferase | 2-Oxoglutarate + 5-Aminopentanoate <-> L-Glutamate + 5-Oxopentanoate | cytosol | 2.6.1.48 | - | -
OXPTNDH: Glutarate-semialdehyde:NAD+ oxidoreductase | H2O + NAD+ + 5-Oxopentanoate -> 2 H+ + NADH + Glutarate | cytosol | 1.2.1.20 | WP_019148639.1 or WP_019148916.1 | -
GLCOAS: Glutaryl-CoA synthetase | ATP + CoA + Glutarate -> ADP + Phosphate + Glutaryl-CoA | cytosol | 6.2.1.6 | - | -